# Cardiolipin Biosynthesis CL(20:5(5Z,8Z,11Z,14Z,17Z)/20:5(5Z,8Z,11Z,14Z,17Z)/22:5(7Z,10Z,13Z,16Z,19Z)/22:5(4Z,7Z,10Z,13Z,16Z)) (SMP0338139)

Organism: Mus musculus
Category: Metabolite Pathway / Metabolic

## Summary
Cardiolipin (CL) is an important component of the inner mitochondrial membrane where it constitutes about 20% of the total lipid composition. It is essential for the optimal function of numerous enzymes that are involved in mitochondrial energy metabolism (Wikipedia). Cardiolipin biosynthesis occurs mainly in the mitochondria, but there also exists an alternative synthesis route for CDP-diacylglycerol that takes place in the endoplasmic reticulum. This second route may supplement this pathway. All membrane-localized enzymes are coloured dark green in the image. First, dihydroxyacetone phosphate (or glycerone phosphate) from glycolysis is used by the cytosolic enzyme glycerol-3-phosphate dehydrogenase [NAD(+)] to synthesize sn-glycerol 3-phosphate. Second, the mitochondrial outer membrane enzyme glycerol-3-phosphate acyltransferase esterifies an acyl-group to the sn-1 position of sn-glycerol 3-phosphate to form 1-acyl-sn-glycerol 3-phosphate (lysophosphatidic acid or LPA). Third, the enzyme 1-acyl-sn-glycerol-3-phosphate acyltransferase converts LPA into phosphatidic acid (PA or 1,2-diacyl-sn-glycerol 3-phosphate) by esterifying an acyl-group to the sn-2 position of the glycerol backbone. PA is then transferred to the inner mitochondrial membrane to continue cardiolipin synthesis. Fourth, magnesium-dependent phosphatidate cytidylyltransferase catalyzes the conversion of PA into CDP-diacylglycerol. Fifth, CDP-diacylglycerol--glycerol-3-phosphate 3-phosphatidyltransferase synthesizes phosphatidylglycerophosphate (PGP). Sixth, phosphatidylglycerophosphatase and protein-tyrosine phosphatase dephosphorylates PGP to form phosphatidylglycerol (PG). Last, cardiolipin synthase catalyzes the synthesis of cardiolipin by transferring a phosphatidyl group from a second CDP-diacylglycerol to PG. It requires a divalent metal cation cofactor.

## References
PMID 3027100, PMID 3755721, PMID 3015943, PMID 1721057, PMID 16682971, PMID 16141072